CoA synthesis in Cutibacterium acnes HL053PA2
Subsystem of AGORA2 Cutibacterium acnes HL053PA2, a genome-scale metabolic model of Cutibacterium acnes HL053PA2, version 2.01. It holds 10 reactions and 11 genes.

1. 2 dehydropantoate formaldehyde lyase 3 methyl 2 oxobutanoate forming (2DHPL)
   2-Dehydropantoate <=> 3-methyl-2-oxobutanoate + formaldehyde  (cytosol)
   Genes: HMPREF9565_RS00740
   MetaNetX MNXR7147

2. acyl-carrier protein synthase (ACPS1), EC 2.7.8.7
   apoprotein + CoA => acyl carrier protein + H+ + adenosine 3,5-bismonophosphate(4-)  (cytosol)
   Genes: HMPREF9565_RS00520 or (WP_002519679.1 or HMPREF9565_RS08945)
   MetaNetX MNXR81542

3. 2-dehydropantoate 2-reductase (DPR), EC 1.1.1.169
   2-Dehydropantoate + H+ + NADPH => NADP+ + (R)-Pantoate  (cytosol)
   Genes: 765067.3.1802.peg

4. Pantothenate Kinase (PNTK), EC 2.7.1.33
   ATP + (R)-Pantothenate => D-4-Phosphopantothenate + ADP + H+  (cytosol)
   Genes: 765067.3.2344_7.peg
   Rhea 16376; KEGG R03018; MetaNetX MNXR103050

5. Phosphopantothenate-Cysteine Ligase (PPNCL3), EC 6.3.2.-, 6.3.2.5
   D-4-Phosphopantothenate + ATP + L-cysteine => N-((R)-4-Phosphopantothenoyl)-L-cysteine + AMP + H+ + Diphosphate  (cytosol)
   Genes: HMPREF9565_RS03935
   Rhea 25159; KEGG R04230; MetaNetX MNXR103120

6. Phosphopantothenoylcysteine Decarboxylase (PPCDC), EC 4.1.1.36
   N-((R)-4-Phosphopantothenoyl)-L-cysteine + H+ => CO2 + Pantetheine 4-phosphate  (cytosol)
   Genes: 765067.3.1588.peg
   Rhea 16796; KEGG R03269; MetaNetX MNXR103098

7. Phosphopantetheine Adenylyltransferase (Ec 2.7.7.3) (PTPAT)
   ATP + H+ + Pantetheine 4-phosphate => Dephospho-CoA + Diphosphate  (cytosol)
   Genes: 765067.3.153_15.peg or 765067.3.1736_16.peg
   MetaNetX MNXR4514

8. Dephospho Coenzyme A Kinase (DPCOAK), EC 2.7.1.24
   ATP + Dephospho-CoA => ADP + CoA + H+  (cytosol)
   Genes: 765067.3.1999_12.peg
   Rhea 18248; KEGG R00130; MetaNetX MNXR97762

9. ATP:Pantothenate 4-Phosphotransferase (r0578), EC 2.7.1.33
   ATP + pantetheine <=> ADP + H+ + Pantetheine 4-phosphate  (cytosol)
   Genes: 765067.3.2344_7.peg
   MetaNetX MNXR5843

10. (R)-4-Phosphopantothenate:L-Cysteine Ligase Ec:6.3.2.5 (r0671)
   D-4-Phosphopantothenate + CTP + L-cysteine => N-((R)-4-Phosphopantothenoyl)-L-cysteine + CMP + H+ + Diphosphate  (cytosol)
   Genes: 765067.3.1588.peg
   MetaNetX MNXR4400